One subsystem of bin.2 (chinnyy/Gapseq_sponge_MAGs), a genome-scale metabolic model of an organism or community that the file does not name: 7 reactions and 2 genes.
The model file names no subsystems; reactions are grouped by the subsystem or pathway that their identifiers have in BiGG, VMH, KEGG or MetaCyc, so a group may be only a fragment of its pathway.

1. pyruvate:pyruvate acetaldehydetransferase (decarboxylating), EC 2.2.1.6, 4.1.3.18
   2 Pyruvate + H+ => CO2 + ALCTT  (cytosol)
   Genes: contig_16_1102198_1103424 and contig_16_2005801_2007417
   KEGG R00006; MetaNetX MNXR106335

2. 2-Acetolactate pyruvate-lyase (carboxylating), EC 2.2.1.6, 4.1.3.18
   ALCTT + TPP <=> Pyruvate + 2-Hydroxyethyl-ThPP  (cytosol)
   Genes: contig_16_1102198_1103424 and contig_16_2005801_2007417
   KEGG R03050; MetaNetX MNXR107912

3. pyruvate:thiamin diphosphate acetaldehydetransferase (decarboxylating), EC 2.2.1.6, 4.1.3.18
   Pyruvate + H+ + TPP => CO2 + 2-Hydroxyethyl-ThPP  (cytosol)
   Genes: contig_16_1102198_1103424 and contig_16_2005801_2007417
   KEGG R00014; MetaNetX MNXR102428

4. (S)-2-Aceto-2-hydroxybutanoate pyruvate-lyase (carboxylating), EC 2.2.1.6, 4.1.3.18
   2-Hydroxyethyl-ThPP + 2-Oxobutyrate <=> TPP + 2-Aceto-2-hydroxybutanoate  (cytosol)
   Genes: contig_16_1102198_1103424 and contig_16_2005801_2007417

5. (S)-2-Acetolactate pyruvate-lyase (carboxylating), EC 2.2.1.6, 4.1.3.18
   TPP + (2S)-2-hydroxy-2-methyl-3-oxobutanoate <=> Pyruvate + 2-Hydroxyethyl-ThPP  (cytosol)
   Genes: contig_16_1102198_1103424 and contig_16_2005801_2007417

6. pyruvate:2-oxobutanoate acetaldehydetransferase (decarboxylating), EC 2.2.1.6, 4.1.3.18
   Pyruvate + H+ + 2-Oxobutyrate => CO2 + 2-Aceto-2-hydroxybutanoate  (cytosol)
   Genes: contig_16_1102198_1103424 and contig_16_2005801_2007417

7. pyruvate:pyruvate acetaldehydetransferase (decarboxylating), EC 2.2.1.6, 4.1.3.18
   2 Pyruvate + H+ => CO2 + (2S)-2-hydroxy-2-methyl-3-oxobutanoate  (cytosol)
   Genes: contig_16_1102198_1103424 and contig_16_2005801_2007417

Subsystem: pyruvate fermentation to (R)-acetoin II